Starch and sucrose metabolism in Limosilactobacillus fermentum
Subsystem of Lactobacillus fermentum strain RI-508 (Tjmoutinho/Lactobacillus), a genome-scale metabolic model of Limosilactobacillus fermentum. It holds 6 reactions and 4 genes.
The model file names no subsystems; reactions are grouped by the subsystem or pathway that their identifiers have in BiGG, VMH, KEGG or MetaCyc, so a group may be only a fragment of its pathway.

1. alpha,alpha-Trehalose:orthophosphate beta-D-glucosyltransferase (rxn01966_c), EC 2.4.1.64
   Phosphate + TRHL <-> D-Glucose + beta-D-Glucose 1-phosphate  (cytosol)
   Genes: 1613_._128_._peg_._1898

2. Maltose:phosphate 1-beta-D-glucosyltransferase (rxn01132_c), EC 2.4.1.8
   Phosphate + Maltose <-> D-Glucose + beta-D-Glucose 1-phosphate  (cytosol)
   Genes: 1613_._128_._peg_._1898

3. alpha,alpha-Trehalose-6-phosphate phosphoglucohydrolase (rxn00606_c), EC 3.2.1.122, 3.2.1.93
   H2O + Trehalose 6-phosphate <-> D-Glucose + D-glucose-6-phosphate  (cytosol)
   Genes: 1613_._128_._peg_._1659

4. beta-D-Glucose 1-phosphate 1,6-phosphomutase (rxn01967_c), EC 5.4.2.6
   beta-D-Glucose 1-phosphate <-> beta-D-Glucose 6-phosphate  (cytosol)
   Genes: 1613_._128_._peg_._1899 or 1613_._128_._peg_._1899

5. cellobiose glucohydrolase (rxn00020_c), EC 3.2.1.21
   H2O + CELB -> 2 beta-D-Glucose  (cytosol)
   Genes: 1613_._128_._peg_._1759

6. cellobiose glucohydrolase (rxn00222_c), EC 3.2.1.21, 3.2.1.74
   H2O + CELB -> 2 D-Glucose  (cytosol)
   Genes: 1613_._128_._peg_._1759

Genes: 1613_._128_._peg_._1898, 1613_._128_._peg_._1759, 1613_._128_._peg_._1899, 1613_._128_._peg_._1659